Vitamin B6 metabolism in Mycobacterium avium subsp paratuberculosis JQ5
Subsystem of AGORA2 Mycobacterium avium subsp paratuberculosis JQ5, a genome-scale metabolic model of Mycobacterium avium subsp paratuberculosis JQ5, version 2.01. It holds 10 reactions and 16 genes.
Reactions are grouped by the subsystem they have in other AGORA2 strains.

- D-Erythrose 4-phosphate + H2O + NAD+ <-> 4-Phospho-D-erythronate + 2 H+ + NADH in the cytoplasm. Erythrose 4-phosphate dehydrogenase (EC 1.2.1.72), encoded by GYW_RS0120270.
- Glyceraldehyde 3-phosphate + L-glutamine + D-ribulose 5-phosphate(2-) -> L-glutamate + 3 H2O + H+ + phosphate + Pyridoxal 5-phosphate in the cytoplasm. Pyridoxine biosynthesis glutamine amidotransferase (EC 2.4.2.-), encoded by GYW_RS0116745 or GYW_RS0116735.
- L-glutamate + 2-Oxo-3-hydroxy-4-phosphobutanoate <-> 2-Oxoglutarate + O-Phospho-4-hydroxy-L-threonine in the cytoplasm. O-Phospho-4-hydroxy-L-threonine:2-oxoglutarate aminotransferase (EC 2.6.1.52), encoded by WP_003872901.1 or GYW_RS0104185.
- H2O + O-Phospho-4-hydroxy-L-threonine -> 4-Hydroxy-L-threonine + phosphate in the cytoplasm. 4-Hydroxy-L-threonine synthase (EC 4.2.3.1), encoded by GYW_RS0105875 or WP_003873235.1.
- ATP + Pyridoxamine -> ADP + H+ + Pyridoxamine 5-phosphate in the cytoplasm. Pyridoxamine Kinase (EC 2.7.1.35), encoded by WP_003873234.1 or GYW_RS0105870.
- H2O + O2 + Pyridoxamine 5-phosphate -> Hydrogen peroxide + Ammonium + Pyridoxal 5-phosphate in the cytoplasm. Pyridoxamine 5-Phosphate Oxidase (EC 1.4.3.5), encoded by WP_029245366.1 or WP_003873183.1 or WP_003875443.1 or GYW_RS0104160 or WP_003878829.1 or WP_003872896.1 or WP_003873214.1.
- ATP + Pyridoxal -> ADP + H+ + Pyridoxal 5-phosphate in the cytoplasm. Pyridoxal Kinase (EC 2.7.1.35), encoded by WP_003873234.1 or GYW_RS0105870.
- ATP + Pyridoxine -> ADP + H+ + Pyridoxine 5-phosphate in the cytoplasm. Pyridoxine Kinase (EC 2.7.1.35), encoded by GYW_RS0105870 or WP_003873234.1.
- O2 + Pyridoxine 5-phosphate -> Hydrogen peroxide + Pyridoxal 5-phosphate in the cytoplasm. Pyridoxine 5-Phosphate Oxidase (EC 1.4.3.5), encoded by GYW_RS0104160 or WP_003875443.1 or WP_029245366.1 or WP_003873183.1 or WP_003873214.1 or WP_003872896.1 or WP_003878829.1.
- NAD+ + Pyridoxine 5-phosphate -> H+ + NADH + Pyridoxal 5-phosphate in the cytoplasm. pyridoxine 5-phosphate oxidase (anaerboic (EC 1.4.3.5), no gene assigned.